Bile acid synthesis in Homo sapiens (part 1 of 2)
Subsystem of recon3d_qflux (kemplab/FBA-pipeline), a genome-scale metabolic model of Homo sapiens. It holds 232 reactions and 58 genes.

reaction | equation | compartment | EC | gene rule | PMID
Cholesterol 25-Hydroxylase | Oxygen + H+ + NADPH + Cholesterol → H2O + NADP+ + 25-Hydroxycholesterol | endoplasmic reticulum | - | CH25H | - Closed in the default model.
Oxysterol 7Alpha-Hydroxylase | Oxygen + H+ + NADPH + 25-Hydroxycholesterol → H2O + NADP+ + 7Alpha,25-Dihydroxycholesterol | endoplasmic reticulum | 1.14.13.100 | CYP7B1 | - Closed in the default model.
Cholest-5-Ene-3Beta, 7Alpha-Diol:NAD+ 3-Oxidoreductase Bile Acid Biosynthesis | NADP+ + 25-Hydroxycholesterol → H+ + NADPH + 7Alpha-Hydroxycholest-4-En-3-One | endoplasmic reticulum | 1.1.1.181 | HSD3B7 | - Closed in the default model.
Sterol 12-Alpha-Hydroxylase | Oxygen + H+ + NADPH + 7Alpha-Hydroxycholest-4-En-3-One → H2O + NADP+ + 7Alpha,12Alpha-Dihydroxycholest-4-En-3-One | endoplasmic reticulum | 1.14.13.95 | CYP8B1 | - Closed in the default model.
Active Transport | H2O [endoplasmic reticulum] + ATP [endoplasmic reticulum] + 7Alpha,12Alpha-Dihydroxycholest-4-En-3-One [endoplasmic reticulum] → 7Alpha,12Alpha-Dihydroxycholest-4-En-3-One [cytosol] + ADP [endoplasmic reticulum] + H+ [endoplasmic reticulum] + Orthophosphate [endoplasmic reticulum] | several | - | - | - Closed in the default model.
Aldo-Keto Reductase Family 1, Member D1 (Delta 4-3-Ketosteroid-5-Beta-Reductase) | H+ + NADPH + 7Alpha,12Alpha-Dihydroxycholest-4-En-3-One → NADP+ + 7Alpha,12Alpha-Dihydroxy-5Beta-Cholestan-3-One | cytosol | 1.3.99.6 | AKR1D1 | - Closed in the default model.
Aldo-Keto Reductase Family 1, Member C4 (Chlordecone Reductase | H+ + NADH + 7Alpha,12Alpha-Dihydroxy-5Beta-Cholestan-3-One → NAD+ + 5Beta-Cholestane-3Alpha,7Alpha,12Alpha-Triol | cytosol | 1.1.1.50 | AKR1C4 | - Closed in the default model.
5Beta-Cholestane-3Alpha, 7Alpha, 12Alpha-Triol, NADPH:Oxygen Oxidoreductase (26-Hydroxylating) Bile Acid Biosynthesis | Oxygen + H+ + NADPH + 5Beta-Cholestane-3Alpha,7Alpha,12Alpha-Triol → H2O + NADP+ + 5Beta-Cholestane-3Alpha,7Alpha,12Alpha,26-Tetrol | cytosol | 1.14.13.15 | CYP27A1 | - Closed in the default model.
RE2625 | NAD+ + 5Beta-Cholestane-3Alpha,7Alpha,12Alpha,26-Tetrol → H+ + NADH + 3Alpha,7Alpha,12Alpha-Trihydroxy-5Beta-Cholestan-27-Al | cytosol | 1.14.13.67 | - | - Closed in the default model.
RE2626 | H2O + NADP+ + 3Alpha,7Alpha,12Alpha-Trihydroxy-5Beta-Cholestan-27-Al → 2 H+ + NADPH + 3Alpha,7Alpha,12Alpha-Trihydroxy-5Beta-Cholestanoate | cytosol | - | - | - Closed in the default model.
Aldehyde Dehydrogenase (NAD+) | 2 H+ + NADH + 3Alpha,7Alpha,12Alpha-Trihydroxy-5Beta-Cholestanoate → H2O + NAD+ + 3Alpha,7Alpha,12Alpha-Trihydroxy-5Beta-Cholestan-27-Al | cytosol | 1.2.1.3 | (ALDH3A1) or (ALDH9A1) | - Closed in the default model.
Cholate Coenzyme A Ligase | ATP + CoA + 3Alpha,7Alpha,12Alpha-Trihydroxy-5Beta-Cholestanoate → AMP + Diphosphate + (25R)-3Alpha,7Alpha,12Alpha-Trihydroxy-5Beta-Cholestan-26-Oyl Coenzyme A | cytosol | 6.2.1.7 | (SLC27A5) or (SLC27A2) | - Closed in the default model.
RE3251 | Oxygen + H+ + NADPH + 5Beta-Cholestane-3Alpha,7Alpha,12Alpha,26-Tetrol → H2O + NADP+ + 5Beta-Cholestane-3Alpha,7Alpha,12Alpha,27,27-Pentaol | cytosol | - | - | - Closed in the default model.
RE3252 | 5Beta-Cholestane-3Alpha,7Alpha,12Alpha,27,27-Pentaol → H2O + 3Alpha,7Alpha,12Alpha-Trihydroxy-5Beta-Cholestan-27-Al | cytosol | - | - | - Closed in the default model.
3Alpha, 7Alpha, 12Alpha-Trihydroxy-5Beta-Cholestane:NADP+ Oxidoreductase (B-Specific) | NADP+ + 5Beta-Cholestane-3Alpha,7Alpha,12Alpha-Triol → H+ + NADPH + 7Alpha,12Alpha-Dihydroxy-5Beta-Cholestan-3-One | cytosol | 1.1.1.50 | AKR1C4 | - Closed in the default model.
Quinine 3-Monooxygenase | Oxygen + H+ + NADPH + 5Beta-Cholestane-3Alpha,7Alpha,12Alpha-Triol → H2O + NADP+ + 5Beta-Cholestane-3Alpha,7Alpha,12Alpha,25-Tetrol | cytosol | 1.14.13.67 | - | - Closed in the default model.
Quinine 3-Monooxygenase | Oxygen + H+ + NADPH + 5Beta-Cholestane-3Alpha,7Alpha,12Alpha,25-Tetrol → H2O + NADP+ + 5Beta-Cholestane-3Alpha,7Alpha,12Alpha,23,25-Pentol | cytosol | 1.14.13.67 | - | - Closed in the default model.
Quinine 3-Monooxygenase | Oxygen + H+ + NADPH + 5Beta-Cholestane-3Alpha,7Alpha,12Alpha,25-Tetrol → H2O + NADP+ + 5Beta-Cholestane-3Alpha,7Alpha,12Alpha,24R,25-Pentol | cytosol | 1.14.13.67 | - | - Closed in the default model.
Quinine 3-Monooxygenase | Oxygen + H+ + NADPH + 5Beta-Cholestane-3Alpha,7Alpha,12Alpha,25-Tetrol → H2O + NADP+ + 5Beta-Cholestane-3Alpha,7Alpha,12Alpha,25,27-Pentol | cytosol | 1.14.13.67 | - | - Closed in the default model.
Sterol 12-Alpha-Hydroxylase (NADH) | Oxygen + H+ + NADH + 7Alpha-Hydroxycholest-4-En-3-One → H2O + NAD+ + 7Alpha,12Alpha-Dihydroxycholest-4-En-3-One | endoplasmic reticulum | - | CYP8B1 | - Closed in the default model.
5-Beta-Cholestane-3-Alpha, 7-Alpha, 12-Alpha-Triol 27-Hydroxylase | Oxygen + H+ + NADPH + 5Beta-Cholestane-3Alpha,7Alpha,12Alpha-Triol → H2O + NADP+ + 5Beta-Cholestane-3Alpha,7Alpha,12Alpha,26-Tetrol | mitochondrion | 1.14.13.15 | CYP27A1 | - Closed in the default model.
5-Beta-Cholestane-3-Alpha, 7-Alpha, 12-Alpha-Triol 27-Hydroxylase | NADP+ + 5Beta-Cholestane-3Alpha,7Alpha,12Alpha,26-Tetrol → H+ + NADPH + 3Alpha,7Alpha,12Alpha-Trihydroxy-5Beta-Cholestan-26-Al | mitochondrion | 1.14.13.15 | CYP27A1 | - Closed in the default model.
5-Beta-Cholestane-3-Alpha, 7-Alpha, 12-Alpha-Triol 27-Hydroxylase | Oxygen + NADPH + 3Alpha,7Alpha,12Alpha-Trihydroxy-5Beta-Cholestan-26-Al → H2O + NADP+ + 3Alpha,7Alpha,12Alpha-Trihydroxy-5Beta-Cholestanoate | mitochondrion | 1.14.13.15 | CYP27A1 | - Closed in the default model.
Aldehyde Dehydrogenase (NAD+) | 2 H+ + NADH + 3Alpha,7Alpha,12Alpha-Trihydroxy-5Beta-Cholestanoate → H2O + NAD+ + 3Alpha,7Alpha,12Alpha-Trihydroxy-5Beta-Cholestan-27-Al | mitochondrion | 1.2.1.3 | (ALDH2) or (ALDH1B1) or (ALDH7A1) | - Closed in the default model.
RE2626M | H2O + NADP+ + 3Alpha,7Alpha,12Alpha-Trihydroxy-5Beta-Cholestan-27-Al → 2 H+ + NADPH + 3Alpha,7Alpha,12Alpha-Trihydroxy-5Beta-Cholestanoate | mitochondrion | - | CYP27A1 | - Closed in the default model.
Cholestanetriol 26-Monooxygenase | H2O + 3Alpha,7Alpha,12Alpha-Trihydroxy-5Beta-Cholestan-27-Al → 5Beta-Cholestane-3Alpha,7Alpha,12Alpha,27,27-Pentaol | mitochondrion | 1.14.13.15 | CYP27A1 | - Closed in the default model.
RE2625M | NAD+ + 5Beta-Cholestane-3Alpha,7Alpha,12Alpha,26-Tetrol → H+ + NADH + 3Alpha,7Alpha,12Alpha-Trihydroxy-5Beta-Cholestan-27-Al | mitochondrion | 1.14.13.67 | CYP27A1 | - Closed in the default model.
RE3251 | Oxygen + H+ + NADPH + 5Beta-Cholestane-3Alpha,7Alpha,12Alpha,26-Tetrol → H2O + NADP+ + 5Beta-Cholestane-3Alpha,7Alpha,12Alpha,27,27-Pentaol | mitochondrion | - | CYP27A1 | - Closed in the default model.
5-Beta-Cytochrome P450, Family 27, Subfamily A, Polypeptide 1 | Oxygen + H+ + NADPH + 5Beta-Cholestane-3Alpha,7Alpha-Diol → H2O + NADP+ + 5Beta-Cholestane-3Alpha,7Alpha,26-Triol | mitochondrion | 1.14.13.15 | CYP27A1 | - Closed in the default model.
5-Beta-Cytochrome P450, Family 27, Subfamily A, Polypeptide 1 | Oxygen + H+ + NADPH + 5Beta-Cholestane-3Alpha,7Alpha,26-Triol → 2 H2O + NADP+ + 3Alpha,7Alpha-Dihydroxy-5Beta-Cholestan-26-Al | mitochondrion | 1.14.13.15 | CYP27A1 | - Closed in the default model.
Cytochrome P450 27 | Oxygen + NADPH + 3Alpha,7Alpha-Dihydroxy-5Beta-Cholestan-26-Al → H2O + NADP+ + 3Alpha,7Alpha-Dihydroxy-5Beta-Cholestanate | mitochondrion | 1.14.13.15 | CYP27A1 | - Closed in the default model.
RE1807 | H2O + NADP+ + 3Alpha,7Alpha-Dihydroxy-5Beta-Cholestan-26-Al → 2 H+ + NADPH + 3Alpha,7Alpha-Dihydroxy-5Beta-Cholestanate | mitochondrion | 1.14.13.67 | CYP27A1 | - Closed in the default model.
RE1804M | NAD+ + 5Beta-Cholestane-3Alpha,7Alpha,26-Triol → H+ + NADH + 3Alpha,7Alpha-Dihydroxy-5Beta-Cholestan-26-Al | mitochondrion | 1.5.3.11 | CYP27A1 | - Closed in the default model.
Cholestanetriol 26-Monooxygenase | NADP+ + 5Beta-Cholestane-3Alpha,7Alpha,26-Triol → H+ + NADPH + 3Alpha,7Alpha-Dihydroxy-5Beta-Cholestan-26-Al | mitochondrion | 1.14.13.15 | CYP27A1 | - Closed in the default model.
Cytochrome P450 27 | Oxygen + H+ + NADPH + Cholesterol → H2O + NADP+ + 27-Hydroxycholesterol | mitochondrion | 1.14.99.9 | CYP27A1 | - Closed in the default model.
RE1827 | NADP+ + 27-Hydroxycholesterol → H+ + NADPH + 3Beta-Hydroxy-5-Cholestenal | mitochondrion | 5.3.3.1 | CYP27A1 | - Closed in the default model.
RE1830 | H2O + NADP+ + 3Beta-Hydroxy-5-Cholestenal → 2 H+ + NADPH + 3Beta-Hydroxy-5-Cholestene-27-Oate | mitochondrion | - | CYP27A1 | - Closed in the default model.
RE1828 | Oxygen + H+ + NADPH + 3Beta-Hydroxy-5-Cholestene-27-Oate → H2O + NADP+ + 3Beta,7Alpha-Dihydroxy-5-Cholestenoate | mitochondrion | - | CYP27A1 | - Closed in the default model.
RE1829 | NADP+ + 3Beta,7Alpha-Dihydroxy-5-Cholestenoate → H+ + NADPH + 7Alpha-Hydroxy-3-Oxo-4-Cholestenoic Acid Anion | mitochondrion | 1.14.13.67 | CYP27A1 | - Closed in the default model.
RE2814 | NAD+ + 27-Hydroxycholesterol → H+ + NADH + 7Alpha-Hydroxycholest-4-En-3-One | mitochondrion | 3.5.1.14 | - | - Closed in the default model.
HMR_1798 | Oxygen + H+ + NADPH + 27-Hydroxycholesterol → H2O + NADP+ + 7Alpha,27-Dihydroxycholesterol | mitochondrion | 1.14.13.- | (CYP2E1) or (CYP27A1) | - Closed in the default model.
Cholestanetriol 26-Monooxygenase | Oxygen + NADPH + 7Alpha,27-Dihydroxycholesterol → H2O + 2 H+ + NADP+ + 3Beta,7Alpha-Dihydroxy-5-Cholestenoate | mitochondrion | 1.14.13.15 | CYP27A1 | - Closed in the default model.
Cytochrome P450, Family 46, Subfamily A, Polypeptide 1 | Oxygen + H+ + NADPH + Cholesterol → H2O + NADP+ + (24S)-24-Hydroxycholesterol | endoplasmic reticulum | 1.14.13.98 | CYP46A1 | - Closed in the default model.
Oxysterol 7-Alpha-Hydroxylase | Oxygen + H+ + NADPH + (24S)-24-Hydroxycholesterol → H2O + NADP+ + (24S)-7Alpha,24-Dihydroxycholesterol | endoplasmic reticulum | 1.14.13.15 | CYP39A1 | - Closed in the default model.
Cytochrome P450, Family 7, Subfamily A, Polypeptide 1 | Oxygen + H+ + NADPH + Cholesterol → H2O + NADP+ + 20-Hydroxycholesterol | endoplasmic reticulum | 1.14.13.17 | CYP7A1 | - Closed in the default model.
Hydroxy-Delta-5-Steroid Dehydrogenase, 3 Beta- And Steroid Delta-Isomerase 7 | NADP+ + 20-Hydroxycholesterol → H+ + NADPH + 7Alpha-Hydroxycholest-4-En-3-One | endoplasmic reticulum | 1.1.1.181 | HSD3B7 | - Closed in the default model.
Steroid Delta-Isomerase | NAD+ + 20-Hydroxycholesterol → H+ + NADH + 7Alpha-Hydroxycholest-4-En-3-One | endoplasmic reticulum | 5.3.3.1 | (HSD3B1) or (HSD3B2) | - Closed in the default model.
Very-Long-Chain-Fatty-Acid Coenzyme A Ligase | CoA + ATP + 3Alpha,7Alpha-Dihydroxy-5Beta-Cholestanate → 3Alpha,7Alpha-Dihydroxy-5Beta-Cholestanoyl Coenzyme A + AMP + Diphosphate | peroxisome | 6.2.1.7 | (SLC27A5) or (SLC27A2) | - Closed in the default model.
Alpha-Methylacyl Coenzyme A Racemase (Reductase) | 0.5 Oxygen + 3Alpha,7Alpha-Dihydroxy-5Beta-Cholestanoyl Coenzyme A → 3Alpha,7Alpha-Dihydroxy-5Beta-Cholest-24-Enoyl Coenzyme A + H2O | peroxisome | 5.1.99.4 | AMACR | - Closed in the default model.
Acyl-Coenzyme A Oxidase 2, Branched Chain | 0.5 Oxygen + FADH2 + 3Alpha,7Alpha-Dihydroxy-5Beta-Cholest-24-Enoyl Coenzyme A → FAD + 3Alpha,7Alpha,24-Trihydroxy-5Beta-Cholestanoyl Coenzyme A | peroxisome | 1.3.3.6 | ACOX2 | - Closed in the default model.
Hydroxysteroid (17-Beta) Dehydrogenase 4 | 2 H+ + Oxygen + 3Alpha,7Alpha,24-Trihydroxy-5Beta-Cholestanoyl Coenzyme A + 2 NADPH → 3Alpha,7Alpha-Dihydroxy-5Beta-Cholest-24-Enoyl Coenzyme A + 3 H2O + 2 NADP+ | peroxisome | - | HSD17B4 | - Closed in the default model.
Peroxisomal Thiolase 2 | 8 CoA + 7 3Alpha,7Alpha-Dihydroxy-5Beta-Cholest-24-Enoyl Coenzyme A + 2 H2O + 3 CO2 → 7 Chenodeoxyglycocholoyl Coenzyme A + 8 Propanoyl Coenzyme A | peroxisome | 2.7.7.4 | SCP2 | - Closed in the default model.
Bile Acid Coenzyme A: Amino Acid N-Acyltransferase | Glycine + Chenodeoxyglycocholoyl Coenzyme A → CoA + Glycochenodeoxycholate | peroxisome | 2.3.1.65 | BAAT | - Closed in the default model.
Propanoyl Coenzyme A:Acetyl Coenzyme A C-Acyltransferase Bile Acid Biosynthesis | 4 H+ + Chenodeoxycholoyl Coenzyme A + Propanoyl Coenzyme A → CoA + H2O + 3Alpha,7Alpha-Dihydroxy-5Beta-Cholestanoyl Coenzyme A | peroxisome | 2.3.1.16 | (HADHB) and ((ACAA2) or (ACAA1)) | - Closed in the default model.
Propionyl Coenzyme A C2-Trimethyltridecanoyltransferase | CoA + Oxygen + 3Alpha,7Alpha-Dihydroxy-5Beta-Cholestanoyl Coenzyme A → H2O + Chenodeoxycholoyl Coenzyme A + Propanoyl Coenzyme A | peroxisome | 2.3.1.154 | SCP2 | - Closed in the default model.
Bile Acid Coenzyme A: Amino Acid N-Acyltransferase | Glycine + Chenodeoxycholoyl Coenzyme A → CoA + Glycochenodeoxycholate | peroxisome | 2.3.1.65 | BAAT | - Closed in the default model.
Palmitoyl Coenzyme A Hydrolase | H2O + Chenodeoxycholoyl Coenzyme A → H+ + CoA + Chenodeoxycholate | peroxisome | 3.1.2.2 | (ACOT8) or (ACOT4) or (BAAT) | - Closed in the default model.
Bile Acid-CoA:Amino Acid N-Acyltransferase | Taurine + Chenodeoxycholoyl Coenzyme A → CoA + Taurochenodeoxycholate | peroxisome | 2.3.1.65 | BAAT | - Closed in the default model.
Palmitoyl Coenzyme A Hydrolase | H2O + Propanoyl Coenzyme A → H+ + CoA + Propionate | peroxisome | 3.1.2.2 | (ACOT8) or (ACOT4) or (BAAT) | - Closed in the default model.
Alpha-Methylacyl Coenzyme A Racemase | 3Alpha,7Alpha-Dihydroxy-5Beta-Cholestanoyl Coenzyme A → 25(S)Dhca Coenzyme A | peroxisome | 5.1.99.4 | AMACR | - Closed in the default model.
3Alpha, 7Alpha, 12Alpha-Trihydroxy-5Beta-Cholestanoyl Coenzyme A 24-Hydroxylase | Oxygen + 25(S)Dhca Coenzyme A → Hydrogen Peroxide + 3Alpha,7Alpha-Dihydroxy-5Beta-Cholest-24-Enoyl Coenzyme A | peroxisome | 1.17.99.3 | ACOX2 | - Closed in the default model.
3Alpha, 7Alpha, 12Alpha-Trihydroxy-5Beta-Cholest-24-Enoyl Coenzyme A Hydratase | 3Alpha,7Alpha-Dihydroxy-5Beta-Cholest-24-Enoyl Coenzyme A + H2O → 3Alpha,7Alpha,24-Trihydroxy-5Beta-Cholestanoyl Coenzyme A | peroxisome | 4.2.1.107 | HSD17B4 | - Closed in the default model.
3Alpha, 7Alpha, 12Alpha-Trihydroxy-5Beta-Cholest-24-Enoyl Coenzyme A Hydratase | NAD+ + 3Alpha,7Alpha,24-Trihydroxy-5Beta-Cholestanoyl Coenzyme A → H+ + NADH + 3Alpha,7Alpha-Dihydroxy-24-Oxo-5Beta-Cholestanoyl Coenzyme A | peroxisome | 4.2.1.107 | HSD17B4 | - Closed in the default model.
Propanoyl Coenzyme A C-Acyltransferase | CoA + 3Alpha,7Alpha-Dihydroxy-24-Oxo-5Beta-Cholestanoyl Coenzyme A → Chenodeoxycholoyl Coenzyme A + Propanoyl Coenzyme A | peroxisome | 2.3.1.176, 2.3.1.154 | (ACAA1) or (MYO5B) or (SCP2) | - Closed in the default model.
Very-Long-Chain-Fatty-Acid Coenzyme A Ligase | ATP + CoA + 3Alpha,7Alpha-Dihydroxy-5Beta-Cholestanate → 3Alpha,7Alpha-Dihydroxy-5Beta-Cholestanoyl Coenzyme A + AMP + Diphosphate | endoplasmic reticulum | 6.2.1.7 | (SLC27A5) or (SLC27A2) | - Closed in the default model.
Alpha-Methylacyl Coenzyme A Racemase (Reductase) | 0.5 Oxygen + 3Alpha,7Alpha-Dihydroxy-5Beta-Cholestanoyl Coenzyme A → H2O + 3Alpha,7Alpha-Dihydroxy-5Beta-Cholest-24-Enoyl Coenzyme A | endoplasmic reticulum | 5.1.99.4 | AMACR | - Closed in the default model.
Very-Long-Chain-Fatty-Acid Coenzyme A Ligase | CoA + ATP + 3Alpha,7Alpha,12Alpha-Trihydroxy-5Beta-Cholestanoate → (25R)-3Alpha,7Alpha,12Alpha-Trihydroxy-5Beta-Cholestan-26-Oyl Coenzyme A + AMP + Diphosphate | peroxisome | 6.2.1.7 | SLC27A2 | - Closed in the default model.
Alpha-Methylacyl Coenzyme A Racemase | (25R)-3Alpha,7Alpha,12Alpha-Trihydroxy-5Beta-Cholestan-26-Oyl Coenzyme A → (25S)-3Alpha,7Alpha,12Alpha-Trihydroxy-5Beta-Cholestan-26-Oyl Coenzyme A | peroxisome | 5.1.99.4 | AMACR | - Closed in the default model.
Acyl-Coenzyme A Oxidase 2, Branched Chain | Oxygen + FADH2 + (25S)-3Alpha,7Alpha,12Alpha-Trihydroxy-5Beta-Cholestan-26-Oyl Coenzyme A → FAD + 2 H2O + 3Alpha,7Alpha,12Alpha-Trihydroxy-5Beta-Cholest-24-Enoyl Coenzyme A | peroxisome | 1.3.3.6 | ACOX2 | - Closed in the default model.
Hydroxysteroid (17-Beta) Dehydrogenase 4 | H+ + Oxygen + 3Alpha,7Alpha,12Alpha-Trihydroxy-5Beta-Cholest-24-Enoyl Coenzyme A + NADPH → H2O + NADP+ + 3A,7A,12A-Trihydroxy-5B-24-Oxocholestanoyl Coenzyme A | peroxisome | 3.10.1.1 | HSD17B4 | - Closed in the default model.
Peroxisomal Thiolase 2 | CoA + 3A,7A,12A-Trihydroxy-5B-24-Oxocholestanoyl Coenzyme A → Choloyl Coenzyme A + Propanoyl Coenzyme A | peroxisome | 2.1.1.6 | SCP2 | - Closed in the default model.
Bile Acid Coenzyme A: Amino Acid N-Acyltransferase | Glycine + Choloyl Coenzyme A → CoA + Glycocholate | peroxisome | 2.3.1.65 | BAAT | - Closed in the default model.
Bile Acid Coenzyme A: Amino Acid N-Acyltransferase | Choloyl Coenzyme A + Taurine → CoA + Taurocholic acid | peroxisome | 2.3.1.65 | BAAT | - Closed in the default model.
Palmitoyl Coenzyme A Hydrolase | H2O + Choloyl Coenzyme A → H+ + CoA + Cholate | peroxisome | 3.1.2.2 | (ACOT8) or (ACOT4) or (BAAT) | - Closed in the default model.
(24R, 25R)-3Alpha, 7Alpha, 12Alpha, 24-Tetrahydroxy-5Beta-Cholestanoyl- Coenzyme A Hydro-Lyase Bile Acid Biosynthesis | H2O + 3Alpha,7Alpha,12Alpha-Trihydroxy-5Beta-Cholest-24-Enoyl Coenzyme A → (24R,25R)-3Alpha,7Alpha,12Alpha,24-Tetrahydroxy-5Beta-Cholestan-26-Oyl Coenzyme A | peroxisome | 4.2.1.107 | HSD17B4 | - Closed in the default model.
Hydroxysteroid (17-Beta) Dehydrogenase 4 Bile Acid Biosynthesis | NAD+ + (24R,25R)-3Alpha,7Alpha,12Alpha,24-Tetrahydroxy-5Beta-Cholestan-26-Oyl Coenzyme A → H+ + NADH + 3A,7A,12A-Trihydroxy-5B-24-Oxocholestanoyl Coenzyme A | peroxisome | 1.1.1.35 | HSD17B4 | - Closed in the default model.
Acyl-Coenzyme A Dehydrogenase Family, Member 9 Bile Acid Biosynthesis | Oxygen + (25R)-3Alpha,7Alpha,12Alpha-Trihydroxy-5Beta-Cholestan-26-Oyl Coenzyme A → Hydrogen Peroxide + 3Alpha,7Alpha,12Alpha-Trihydroxy-5Beta-Cholest-24-Enoyl Coenzyme A | peroxisome | 1.3.3.6 | ACAD9 | - Closed in the default model.
Very-Long-Chain-Fatty-Acid Coenzyme A Ligase | ATP + CoA + 3Alpha,7Alpha,12Alpha-Trihydroxy-5Beta-Cholestanoate → (25R)-3Alpha,7Alpha,12Alpha-Trihydroxy-5Beta-Cholestan-26-Oyl Coenzyme A + AMP + Diphosphate | endoplasmic reticulum | 6.2.1.7 | SLC27A2 | - Closed in the default model.
Alpha-Methylacyl Coenzyme A Racemase | (25R)-3Alpha,7Alpha,12Alpha-Trihydroxy-5Beta-Cholestan-26-Oyl Coenzyme A → (25S)-3Alpha,7Alpha,12Alpha-Trihydroxy-5Beta-Cholestan-26-Oyl Coenzyme A | endoplasmic reticulum | 5.1.99.4 | AMACR | - Closed in the default model.
Xanthosine-5-Phosphate:Ammonia Ligase (AMP-Forming) | Ammonium + ATP + Xanthylic Acid → 2 H+ + AMP + Diphosphate + Guanosine-5'-Monophosphate | cytosol | 6.3.4.1 | GMPS | - Closed in the default model.
Cholate:Coa Ligase (AMP-Forming) Bile Acid Biosynthesis | ATP + CoA + Cholate → AMP + Diphosphate + Choloyl Coenzyme A | endoplasmic reticulum | 6.2.1.7 | SLC27A5 | - Closed in the default model.
5Beta-Cholestane-3Alpha, 7Alpha, 12Alpha, 26-Tetraol:NAD+ 26-Oxidoreductase Bile Acid Biosynthesis | NAD+ + 3Alpha,7Alpha-Dihydroxy-5Beta-Cholest-24-Enoyl Coenzyme A → NADH + 3Alpha,7Alpha,12Alpha-Trihydroxy-5Beta-Cholestan-26-Al | cytosol | 1.1.1.161 | - | - Closed in the default model.
3Alpha, 7Alpha, 12Alpha-Trihydroxy-5Beta-Cholestan-26-Al:NAD+ 26-Oxidoreductase Bile Acid Biosynthesis | H2O + NAD+ + 3Alpha,7Alpha,12Alpha-Trihydroxy-5Beta-Cholestan-26-Al → 2 H+ + NADH + 3Alpha,7Alpha,12Alpha-Trihydroxy-5Beta-Cholestanoate | cytosol | 1.2.1.40 | - | - Closed in the default model.
Choloyl Coenzyme A:Glycine N-Choloyltransferase Bile Acid Biosynthesis | Glycine + Choloyl Coenzyme A → CoA + Glycocholate | cytosol | 2.3.1.65 | BAAT | - Closed in the default model.
Glycocholic acid sulfotransferase | 3'-Phosphoadenylyl Sulfate + Glycocholate → H+ + Adenosine 3,5-Bismonophosphate + Glycocholic acid 3-sulfate | cytosol | 2.8.2.14 | SULT2A1 | - Closed in the default model.
Choloyl Coenzyme A:Glycine N-Choloyltransferase Bile Acid Biosynthesis | Taurine + Choloyl Coenzyme A → CoA + Taurocholic acid | cytosol | 2.3.1.65 | BAAT | - Closed in the default model.
Taurocholic acid sulfotransferase | 3'-Phosphoadenylyl Sulfate + Taurocholic acid → H+ + Adenosine 3,5-Bismonophosphate + Taurocholic acid 3-sulfate | cytosol | 2.8.2.14 | SULT2A1 | - Closed in the default model.
Chenodeoxycholate:Coa Ligase (AMP-Forming) Bile Acid Biosynthesis | ATP + CoA + Chenodeoxycholate → AMP + Diphosphate + Chenodeoxycholoyl Coenzyme A | endoplasmic reticulum | 6.2.1.7 | (SLC27A5) or (SLC27A2) | - Closed in the default model.
Steroid Delta-Isomerase | NAD+ + 20-Hydroxycholesterol → H+ + NADH + 7Alpha-Hydroxycholest-4-En-3-One | cytosol | 5.3.3.1 | - | - Closed in the default model.
Aldo-Keto Reductase Family 1, Member D1 (Delta 4-3-Ketosteroid-5-Beta-Reductase) | H+ + NADPH + 7Alpha-Hydroxycholest-4-En-3-One → NADP+ + 7Alpha-Hydroxy-5Beta-Cholestan-3-One | cytosol | 1.3.99.6 | AKR1D1 | - Closed in the default model.
Aldo-Keto Reductase Family 1, Member C4 (Chlordecone Reductase | H+ + NADH + 7Alpha-Hydroxy-5Beta-Cholestan-3-One → NAD+ + 5Beta-Cholestane-3Alpha,7Alpha-Diol | cytosol | 1.1.1.50 | AKR1C4 | - Closed in the default model.
3Alpha, 7Alpha-Dihydroxy-5Beta-Cholestane:NADP+ Oxidoreductase (B-Specific) | NADP+ + 5Beta-Cholestane-3Alpha,7Alpha-Diol → H+ + NADPH + 7Alpha-Hydroxy-5Beta-Cholestan-3-One | cytosol | 1.1.1.50 | AKR1C4 | - Closed in the default model.
RE1826 | Oxygen + H+ + NADPH + 5Beta-Cholestane-3Alpha,7Alpha-Diol → H2O + NADP+ + 5Beta-Cholestane-3Alpha,7Alpha,27-Triol | cytosol | 1.1.1.1 | - | - Closed in the default model.
RE1804 | NAD+ + 5Beta-Cholestane-3Alpha,7Alpha,27-Triol → H+ + NADH + 3Alpha,7Alpha-Dihydroxy-5Beta-Cholestan-26-Al | cytosol | 1.5.3.11 | - | - Closed in the default model.
3Alpha, 7Alpha-Dihydroxy-5Beta-Cholestan-26-Al:NAD+ Oxidoreductase Bile Acid Biosynthesis | H2O + NAD+ + 3Alpha,7Alpha-Dihydroxy-5Beta-Cholestan-26-Al → 2 H+ + NADH + 3Alpha,7Alpha-Dihydroxy-5Beta-Cholestanate | cytosol | 1.2.1.3 | (ALDH2) or (ALDH1B1) or (ALDH9A1) or (ALDH3A2) or (ALDH7A1) | - Closed in the default model.
Activation of Bile Acid, 3A, 7A-Dihydroxycoprostanic Acid | ATP + CoA + 3Alpha,7Alpha-Dihydroxy-5Beta-Cholestanate → AMP + Diphosphate + 3Alpha,7Alpha-Dihydroxy-5Beta-Cholestanoyl Coenzyme A | cytosol | - | - | - Closed in the default model.
Propionyl Coenzyme A C2-Trimethyltridecanoyltransferase | Oxygen + CoA + 3Alpha,7Alpha-Dihydroxy-5Beta-Cholestanoyl Coenzyme A → H2O + Propanoyl Coenzyme A + Chenodeoxycholoyl Coenzyme A | cytosol | 2.3.1.154 | - | - Closed in the default model.
Glycine N-Choloyltransferase | Glycine + Chenodeoxycholoyl Coenzyme A → CoA + Glycochenodeoxycholate | cytosol | 2.3.1.85 | BAAT | - Closed in the default model.
Glycochenodeoxycholic acid sulfotransferase | 3'-Phosphoadenylyl Sulfate + Glycochenodeoxycholate → H+ + Adenosine 3,5-Bismonophosphate + Glycochenodeoxycholic acid 3-sulfate | cytosol | 2.8.2.14 | SULT2A1 | - Closed in the default model.
Palmitoyl Coenzyme A Hydrolase | H2O + Chenodeoxycholoyl Coenzyme A → H+ + CoA + Chenodeoxycholate | cytosol | 3.1.2.2 | (BAAT) or (ACOT1) or (ACOT6) | - Closed in the default model.
Chenodeoxycholate:Coa Ligase (AMP-Forming) Bile Acid Biosynthesis | ATP + CoA + Chenodeoxycholate → AMP + Diphosphate + Chenodeoxycholoyl Coenzyme A | cytosol | 6.2.1.7 | SLC27A5 | - Closed in the default model.
Bile Acid-CoA:Amino Acid N-Acyltransferase | Taurine + Chenodeoxycholoyl Coenzyme A → CoA + Taurochenodeoxycholate | cytosol | 2.3.1.65 | BAAT | - Closed in the default model.
Taurochenodeoxycholic acid 6alpha-hydroxylase | Oxygen + NADPH + Taurochenodeoxycholate → H2O + NADP+ + Taurohyocholic acid; N-(3alpha,6alpha,7alpha-Trihydroxy-5beta-cholan-24-oyl)taurine | cytosol | 1.14.13.97 | CYP3A4 | - Closed in the default model.
Taurochenodeoxycholic acid sulfotransferase | 3'-Phosphoadenylyl Sulfate + Taurochenodeoxycholate → H+ + Adenosine 3,5-Bismonophosphate + Taurochenodeoxycholic acid 3-sulfate | cytosol | 2.8.2.14 | SULT2A1 | - Closed in the default model.
Formation of 7-Ketolithocholate | Oxygen + H+ + NADPH + Chenodeoxycholate → 2 H2O + NADP+ + 7-Ketolithocholate | cytosol | - | - | - Closed in the default model.
Formation of Ursodeoxycholate | H+ + NADPH + 7-Ketolithocholate → NADP+ + Ursodeoxycholate | cytosol | - | - | - Closed in the default model.
Formation of Ursodeoxycholyl Coa | ATP + CoA + Ursodeoxycholate → AMP + Diphosphate + Ursodeoxycholyl Coenzyme A | cytosol | - | - | - Closed in the default model.
Formation of Tauroursodeoxycholate | Taurine + Ursodeoxycholyl Coenzyme A → H+ + CoA + Tauroursodeoxycholate | cytosol | - | BAAT | - Closed in the default model.
Transport of Bile Acid, Tauroursodeoxycholate, Active Transport | H2O [cytosol] + ATP [cytosol] + Tauroursodeoxycholate [cytosol] → H+ [cytosol] + ADP [cytosol] + Orthophosphate [cytosol] + Tauroursodeoxycholate [extracellular space] | several | - | (ABCC11) or (ABCB11) or (ABCC3) | - Closed in the default model.
Tauroursodeoxycholic acid sulfotransferase | 3'-Phosphoadenylyl Sulfate + Tauroursodeoxycholate → H+ + Adenosine 3,5-Bismonophosphate + Tauroursodeoxycholic acid 3-sulfate | cytosol | 2.8.2.14 | SULT2A1 | - Closed in the default model.
Formation of Glycoursodeoxycholate | Glycine + Ursodeoxycholyl Coenzyme A → H+ + CoA + Glycoursodeoxycholate | cytosol | - | BAAT | - Closed in the default model.
Transport of Bile Acid, Glycoursodeoxycholate, Active Transport | H2O [cytosol] + ATP [cytosol] + Glycoursodeoxycholate [cytosol] → H+ [cytosol] + ADP [cytosol] + Orthophosphate [cytosol] + Glycoursodeoxycholate [extracellular space] | several | - | (ABCC11) or (ABCB11) or (ABCC3) | - Closed in the default model.
Glycoursodeoxycholic acid sulfotransferase | 3'-Phosphoadenylyl Sulfate + Glycoursodeoxycholate → H+ + Adenosine 3,5-Bismonophosphate + Glycoursodeoxycholic acid 3-sulfate | cytosol | 2.8.2.14 | SULT2A1 | - Closed in the default model.